Fatty acid biosynthesis in Xanthomonas axonopodis pv. citrumelo F1
Subsystem of Path2Models BMID000000140225, a genome-scale metabolic model of Xanthomonas axonopodis pv. citrumelo F1. It holds 29 reactions and 23 genes.
The model assigns no subsystems; reactions are grouped by the KEGG pathway of their KEGG reaction, so a group may be only a fragment of its pathway. Arrows are two-way because the pipeline did not curate directions.

- H2O + (2E)-Octadecenoyl-[acp] ⇌ 3-Hydroxyoctadecanoyl-[acp] in the intracellular. R07764 (EC 4.2.1.134), encoded by XACM_1399. KEGG R07764.
- H(+) + 3-Oxostearoyl-[acp] + NADPH ⇌ 3-Hydroxyoctadecanoyl-[acp] + NADP(+) in the intracellular. R07763 (EC 1.1.1.100), encoded by XACM_0057 or XACM_0373 or XACM_0425 or XACM_1092 or XACM_3959. KEGG R07763.
- H(+) + 3-oxopalmitoyl-[acyl-carrier protein] + NADPH ⇌ (3R)-3-Hydroxypalmitoyl-[acyl-carrier protein] + NADP(+) in the intracellular. (3R)-3-Hydroxypalmitoyl-[acyl-carrier-protein]:NADP+ oxidoreductase (EC 1.1.1.100, 2.3.1.85, 2.3.1.86), encoded by XACM_0057 or XACM_0373 or XACM_0425 or XACM_1092 or XACM_3959. KEGG R04543.
- H2O + trans-Hexadec-2-enoyl-[acp] ⇌ (3R)-3-Hydroxypalmitoyl-[acyl-carrier protein] in the intracellular. (3R)-3-Hydroxypalmitoyl-[acyl-carrier-protein] hydro-lyase (EC 2.3.1.85, 2.3.1.86, 4.2.1.59, 4.2.1.61), encoded by XACM_1399 or XACM_3518. KEGG R04544.
- H(+) + 3-Oxotetradecanoyl-[acp] + NADPH ⇌ (3R)-3-Hydroxytetradecanoyl-[acyl-carrier protein] + NADP(+) in the intracellular. (3R)-3-Hydroxytetradecanoyl-[acyl-carrier-protein]:NADP+ oxidoreductase (EC 1.1.1.100, 2.3.1.85, 2.3.1.86), encoded by XACM_0057 or XACM_0373 or XACM_0425 or XACM_1092 or XACM_3959. KEGG R04566.
- H2O + trans-Tetradec-2-enoyl-[acp] ⇌ (3R)-3-Hydroxytetradecanoyl-[acyl-carrier protein] in the intracellular. (3R)-3-Hydroxypalmitoyl-[acyl-carrier-protein] hydro-lyase (EC 2.3.1.85, 2.3.1.86, 4.2.1.59, 4.2.1.61), encoded by XACM_1399 or XACM_3518. KEGG R04568.
- H(+) + 3-Oxododecanoyl-[acp] + NADPH ⇌ (R)-3-Hydroxydodecanoyl-[acp] + NADP(+) in the intracellular. (3R)-3-Hydroxydodecanoyl-[acyl-carrier-protein]:NADP+ oxidoreductase (EC 1.1.1.100, 2.3.1.85, 2.3.1.86), encoded by XACM_0057 or XACM_0373 or XACM_0425 or XACM_1092 or XACM_3959. KEGG R04964.
- H2O + trans-Dodec-2-enoyl-[acp] ⇌ (R)-3-Hydroxydodecanoyl-[acp] in the intracellular. (3R)-3-Hydroxybutanoyl-[acyl-carrier-protein] hydro-lyase (EC 2.3.1.85, 2.3.1.86, 4.2.1.58, 4.2.1.59, 4.2.1.60, 4.2.1.61), encoded by XACM_1399 or XACM_3518. KEGG R04965.
- H(+) + 3-Oxodecanoyl-[acp] + NADPH ⇌ (3R)-3-Hydroxydecanoyl-[acyl-carrier protein] + NADP(+) in the intracellular. (3R)-3-Hydroxydecanoyl-[acyl-carrier-protein]:NADP+ oxidoreductase (EC 1.1.1.100, 2.3.1.85, 2.3.1.86), encoded by XACM_0057 or XACM_0373 or XACM_0425 or XACM_1092 or XACM_3959. KEGG R04534.
- H2O + trans-Dec-2-enoyl-[acp] ⇌ (3R)-3-Hydroxydecanoyl-[acyl-carrier protein] in the intracellular. (3R)-3-Hydroxybutanoyl-[acyl-carrier-protein] hydro-lyase (EC 2.3.1.85, 2.3.1.86, 4.2.1.58, 4.2.1.59, 4.2.1.60, 4.2.1.61), encoded by XACM_1399 or XACM_3518. KEGG R04535.
- H(+) + 3-Oxooctanoyl-[acp] + NADPH ⇌ (3R)-3-Hydroxyoctanoyl-[acyl-carrier protein] + NADP(+) in the intracellular. (3R)-3-Hydroxyoctanoyl-[acyl-carrier-protein]:NADP+ oxidoreductase (EC 1.1.1.100, 2.3.1.85, 2.3.1.86), encoded by XACM_0057 or XACM_0373 or XACM_0425 or XACM_1092 or XACM_3959. KEGG R04536.
- H2O + trans-Oct-2-enoyl-[acp] ⇌ (3R)-3-Hydroxyoctanoyl-[acyl-carrier protein] in the intracellular. (3R)-3-Hydroxybutanoyl-[acyl-carrier-protein] hydro-lyase (EC 2.3.1.85, 2.3.1.86, 4.2.1.58, 4.2.1.59, 4.2.1.61), encoded by XACM_1399 or XACM_3518. KEGG R04537.
- H(+) + 3-Oxohexanoyl-[acp] + NADPH ⇌ (R)-3-Hydroxyhexanoyl-[acp] + NADP(+) in the intracellular. (3R)-3-Hydroxyhexanoyl-[acyl-carrier-protein]:NADP+ oxidoreductase (EC 1.1.1.100, 2.3.1.85, 2.3.1.86), encoded by XACM_0057 or XACM_0373 or XACM_0425 or XACM_1092 or XACM_3959. KEGG R04953.
- H2O + trans-Hex-2-enoyl-[acp] ⇌ (R)-3-Hydroxyhexanoyl-[acp] in the intracellular. (3R)-3-Hydroxybutanoyl-[acyl-carrier-protein] hydro-lyase (EC 2.3.1.85, 2.3.1.86, 4.2.1.58, 4.2.1.59), encoded by XACM_1399 or XACM_3518. KEGG R04954.
- H(+) + acetoacetyl-[acyl-carrier protein] + NADPH ⇌ NADP(+) + (3R)-3-Hydroxybutanoyl-[acyl-carrier protein] in the intracellular. (3R)-3-Hydroxybutanoyl-[acyl-carrier protein]:NADP+ oxidoreductase (EC 1.1.1.100, 2.3.1.85, 2.3.1.86), encoded by XACM_0057 or XACM_0373 or XACM_0425 or XACM_1092 or XACM_3959. KEGG R04533.
- H2O + But-2-enoyl-[acyl-carrier protein] ⇌ (3R)-3-Hydroxybutanoyl-[acyl-carrier protein] in the intracellular. (3R)-3-Hydroxybutanoyl-[acyl-carrier-protein] hydro-lyase (EC 4.2.1.58, 4.2.1.59), encoded by XACM_1399 or XACM_3518. KEGG R04428.
- CoA + acetyl-[acyl-carrier protein] ⇌ acetyl-CoA(4-) + holo-[acyl-carrier protein] in the intracellular. acetyl-CoA:[acyl-carrier-protein] S-acetyltransferase (EC 2.3.1.179, 2.3.1.180, 2.3.1.38, 2.3.1.41, 2.3.1.85, 2.3.1.86), encoded by XACM_0219 or XACM_1089 or XACM_1988 or XACM_2553. KEGG R01624.
- CO(2) + 3-Oxostearoyl-[acp] + holo-[acyl-carrier protein] ⇌ carboxyacetyl-[acyl-carrier protein] + palmitoyl-[acyl-carrier protein] in the intracellular. R07762 (EC 2.3.1.179, 2.3.1.199, 2.3.1.41), encoded by XACM_1094 or XACM_3519 or XACM_3954. KEGG R07762.
- acetyl-[acyl-carrier protein] + carboxyacetyl-[acyl-carrier protein] ⇌ acetoacetyl-[acyl-carrier protein] + CO(2) + holo-[acyl-carrier protein] in the intracellular. Acyl-[acyl-carrier-protein]:malonyl-[acyl-carrier-protein] C-acyltransferase (decarboxylating) (EC 2.3.1.179, 2.3.1.180, 2.3.1.41, 2.3.1.85, 2.3.1.86), encoded by XACM_0219 or XACM_1089 or XACM_1988 or XACM_2553 or XACM_3519 or XACM_3954 or XACM_1094. KEGG R04355.
- CO(2) + 3-oxopalmitoyl-[acyl-carrier protein] + holo-[acyl-carrier protein] ⇌ carboxyacetyl-[acyl-carrier protein] + myristoyl-[acyl-carrier protein] in the intracellular. Tetradecanoyl-[acyl-carrier protein]:malonyl-[acyl-carrier-protein] C-acyltransferase (decarboxylating) (EC 2.3.1.179, 2.3.1.180, 2.3.1.41, 2.3.1.85, 2.3.1.86), encoded by XACM_1094 or XACM_3519 or XACM_3954. KEGG R04968.
- CO(2) + 3-Oxotetradecanoyl-[acp] + holo-[acyl-carrier protein] ⇌ carboxyacetyl-[acyl-carrier protein] + a dodecanoyl-[acp] in the intracellular. dodecanoyl-[acyl-carrier-protein]:malonyl-[acyl-carrier-protein] C-acyltransferase (decarboxylating) (EC 2.3.1.179, 2.3.1.180, 2.3.1.41, 2.3.1.85, 2.3.1.86), encoded by XACM_1094 or XACM_3519 or XACM_3954. KEGG R04726.
- CO(2) + 3-Oxododecanoyl-[acp] + holo-[acyl-carrier protein] ⇌ decanoyl-[acyl-carrier protein] + carboxyacetyl-[acyl-carrier protein] in the intracellular. Decanoyl-[acyl-carrier protein]:malonyl-[acyl-carrier-protein] C-acyltransferase (decarboxylating) (EC 2.3.1.179, 2.3.1.180, 2.3.1.41, 2.3.1.85, 2.3.1.86), encoded by XACM_1094 or XACM_3519 or XACM_3954. KEGG R04963.
- CO(2) + 3-Oxodecanoyl-[acp] + holo-[acyl-carrier protein] ⇌ carboxyacetyl-[acyl-carrier protein] + octanoyl-[acyl-carrier protein] in the intracellular. Octanoyl-[acyl-carrier protein]:malonyl-[acyl-carrier-protein] C-acyltransferase (decarboxylating) (EC 2.3.1.179, 2.3.1.180, 2.3.1.41, 2.3.1.85, 2.3.1.86), encoded by XACM_1094 or XACM_3519 or XACM_3954. KEGG R04960.
- CO(2) + 3-Oxooctanoyl-[acp] + holo-[acyl-carrier protein] ⇌ carboxyacetyl-[acyl-carrier protein] + Hexanoyl-[acp] in the intracellular. hexanoyl-[acyl-carrier protein]:malonyl-[acyl-carrier-protein] C-acyltransferase (decarboxylating) (EC 2.3.1.179, 2.3.1.180, 2.3.1.41, 2.3.1.85, 2.3.1.86), encoded by XACM_1094 or XACM_3519 or XACM_3954. KEGG R04957.
- CO(2) + 3-Oxohexanoyl-[acp] + holo-[acyl-carrier protein] ⇌ carboxyacetyl-[acyl-carrier protein] + Butyryl-[acp] in the intracellular. butyryl-[acyl-carrier protein]:malonyl-[acyl-carrier-protein] C-acyltransferase (decarboxylating) (EC 2.3.1.179, 2.3.1.180, 2.3.1.41, 2.3.1.85, 2.3.1.86), encoded by XACM_1094 or XACM_3519 or XACM_3954. KEGG R04952.
- CoA + carboxyacetyl-[acyl-carrier protein] ⇌ malonyl-CoA(5-) + holo-[acyl-carrier protein] in the intracellular. Malonyl-CoA:[acyl-carrier-protein] S-malonyltransferase (EC 2.3.1.0, 2.3.1.39, 2.3.1.85, 2.3.1.86), encoded by XACM_0557 or XACM_1091. KEGG R01626.
- H(+) + malonyl-CoA(5-) + ADP + phosphate ⇌ acetyl-CoA(4-) + ATP + bicarbonate in the intracellular. Acetyl-CoA:carbon-dioxide ligase (ADP-forming) (EC 6.4.1.2), encoded by XACM_0523 or XACM_0525 or XACM_1393 or XACM_2655. KEGG R00742.
- diphosphate(3-) + AMP + palmitoyl-CoA ⇌ palmitate + CoA + ATP in the intracellular. Palmitate:CoA ligase (AMP-forming) (EC 6.2.1.12, 6.2.1.3), encoded by XACM_1902. KEGG R01280.
- Oleoyl-[acyl-carrier protein] + 2 H2O + an oxidized electron acceptor ⇌ Octadecanoyl-[acyl-carrier protein] + AH2 + dioxygen in the intracellular. Acyl-[acyl-carrier-protein],hydrogen-donor:oxygen oxidoreductase (EC 1.14.19.2), encoded by XACM_0165 or XACM_1363. KEGG R03370.